AGORA2 Mycobacterium abscessus M139: Pyruvate metabolism
Organism: Mycobacterium abscessus M139
11 reactions and 26 genes.
Reactions are grouped by the subsystem they have in other AGORA2 strains.

1. aldehyde dehydrogenase (aminoacetaldehyde, nad[c]) (AACGLYDH), EC 1.2.1.3
   Aminoacetaldehyde + Water + Nicotinamide adenine dinucleotide <=> Glycine + 2 proton + Nicotinamide adenine dinucleotide - reduced  (cytoplasm)
   Genes: Y1C_RS0104080 or Y1C_RS0121685 or Y1C_RS0104665 or Y1C_RS0122510 or Y1C_RS0112205 or Y1C_RS0116495 or Y1C_RS0112790 or Y1C_RS0117135

2. 2-Oxogluterate synthase (AKGS), EC 1.2.4.2, 1.8.1.4, 2.3.1.61
   Carbon dioxide + Nicotinamide adenine dinucleotide - reduced + Succinyl-CoA => 2-Oxoglutarate + Coenzyme A + Nicotinamide adenine dinucleotide  (cytoplasm)
   Genes: Y1C_RS0124075 or Y1C_RS0124075

3. alcohol dehydrogenase (glycerol) (ALCD19), EC 1.1.1.1
   D-Glyceraldehyde + proton + Nicotinamide adenine dinucleotide - reduced <=> Glycerol + Nicotinamide adenine dinucleotide  (cytoplasm)
   Genes: Y1C_RS0112150 or Y1C_RS0108605 or Y1C_RS0105900 or Y1C_RS0116905 or Y1C_RS1000000126435 or Y1C_RS0100935 or Y1C_RS0116065 or Y1C_RS0108805

4. Dihydroxyacetone phosphotransferase (DHAPT), EC 2.7.1.121
   glycerone + Phosphoenolpyruvate => Dihydroxyacetone phosphate + Pyruvate  (cytoplasm)
   Genes: Y1C_RS0119575

5. pyruvate oxidase (POX), EC 1.2.2.2
   Water + Pyruvate + Ubiquinone-8 => Acetate + Carbon dioxide + Ubiquinol-8  (cytoplasm)
   Genes: Y1C_RS0119290

6. acetate kinase (ACKr), EC 2.7.2.1
   Acetate + ATP <=> Acetyl phosphate + ADP  (cytoplasm)
   Genes: Y1C_RS0121245

7. acylphosphatase (2) (ACYP_2), EC 3.6.1.7
   Acetyl phosphate + Water => Acetate + proton + hydrogenphosphate  (cytoplasm)
   Genes: Y1C_RS1000000126080

8. phosphotransacetylase (PTAr), EC 2.3.1.8
   Acetyl-CoA + hydrogenphosphate <=> Acetyl phosphate + Coenzyme A  (cytoplasm)
   Genes: Y1C_RS0121240

9. Lactaldehyde Dehydrogenase (LCADi), EC 1.2.1.22
   Water + (S)-lactaldehyde + Nicotinamide adenine dinucleotide => 2 proton + L-lactate + Nicotinamide adenine dinucleotide - reduced  (cytoplasm)
   Genes: Y1C_RS0102160

10. Hydroxyacylglutathione Hydrolase (GLYOX), EC 3.1.2.6
   Water + (R)-S-lactoylglutathionate(1-) => Reduced glutathione + proton + D-lactate  (cytoplasm)
   Genes: Y1C_RS0121490 or Y1C_RS0104245

11. Lactoylglutathione Lyase (LGTHL), EC 4.4.1.5
   Reduced glutathione + methylglyoxal => (R)-S-lactoylglutathionate(1-)  (cytoplasm)
   Genes: Y1C_RS0105830